221027.38 (emmamglass/ProbioticsAndWomensHealth): Porphyrin and chlorophyll metabolism
Organism: Treponema putidum
34 reactions and 36 genes.
The model file names no subsystems; reactions are grouped by the subsystem or pathway that their identifiers have in BiGG, VMH, KEGG or MetaCyc, so a group may be only a fragment of its pathway.
The model names genes by KEGG entries, such as tpk:JO40_02640. These are probably homologs, not this organism's own genes.

1. S-Adenosyl-L-methionine:precorrin-3B C17-methyltransferase, EC 2.1.1.131
   Precorrin 3B + S-Adenosyl-L-methionine <=> Precorrin 4 + S-Adenosyl-homocysteine + 2 H+  (cytosol)
   Genes: tpk:JO40_02640 or fva:FV113G1_14560

2. precorrin-3B C17-methyltransferase, EC 2.1.1.131
   Cobalt-precorrin 3 + S-Adenosyl-L-methionine <=> Cobalt-precorrin 4 + S-Adenosyl-homocysteine + H+  (cytosol)
   Genes: tpk:JO40_02640 or fva:FV113G1_14560

3. S-adenosyl-L-methionine:precorrin-4 C11 methyltransferase, EC 2.1.1.133
   S-Adenosyl-L-methionine + Precorrin 4 <=> Precorrin 5 + S-Adenosyl-homocysteine + H+  (cytosol)
   Genes: tpk:JO40_02680

4. Precorrin-4 C11-Methyltransferase, EC 2.1.1.133
   S-Adenosyl-L-methionine + Cobalt-precorrin 4 <=> Cobalt-precorrin 5 + S-Adenosyl-homocysteine  (cytosol)
   Genes: tpk:JO40_02680

5. S-Adenosyl-L-Methionine:Cobalt-Precorrin-5B (C1)-Methyltransferase, EC 2.1.1.195
   S-Adenosyl-L-methionine + Cobalt-precorrin 5B <=> Cobalt-precorrin 6 + S-Adenosyl-homocysteine + H+  (cytosol)
   Genes: fpr:FP2_02770 or fpa:FPR_29210 or pth:PTH_0951 or tpk:JO40_11365

6. S-Adenosyl-L-methionine:precorrin-4 C20-methyltransferase, EC 2.1.1.130
   Precorrin 2 + S-Adenosyl-L-methionine <=> Precorrin 3A + S-Adenosyl-homocysteine + H+  (cytosol)
   Genes: tpk:JO40_03445

7. S-adenosyl-L-methionine:cobalt-factor-II C20-methyltransferase, EC 2.1.1.151
   S-Adenosyl-L-methionine + Cobalt-precorrin 2 <=> Cobalt-factor III + S-Adenosyl-homocysteine + H+  (cytosol)
   Genes: tpk:JO40_03445

8. precorrin-6A reductase, EC 1.3.1.54
   NADPH + 2 H+ + Cobalt-precorrin 6 <=> Cobalt-precorrin 6B + NADP  (cytosol)
   Genes: tpk:JO40_02635

9. Cobalt-Precorrin5A Hydrolase, EC 3.7.1.12
   H2O + Cobalt-precorrin 5 <=> Acetaldehyde + Cobalt-precorrin 5B + H+  (cytosol)
   Genes: tpk:JO40_02675

10. Uroporphyrinogen Iii Decarboxylase, EC 4.1.1.37
   UroporphyrinogenIII + 4 H+ => CoproporphyrinogenIII + 4 CO2  (cytosol)
   Genes: clj:CLJU_c21110 or abao:BEQ56_09355

11. Coproporphyrinogen-Iii:S-Adenosyl-L-Methionine Oxidoreductase(Decarboxylating), EC 1.3.98.3, 1.3.99.22
   2 S-Adenosyl-L-methionine + CoproporphyrinogenIII <=> 2 L-Methionine + ProtoporphyrinogenIX + 2 5'-Deoxyadenosine + 2 CO2  (cytosol)
   Genes: csep:CP523_02285 or ccoh:SAMEA4530647_0698

12. RXN-10642, EC 4.1.1.37
   UroporphyrinogenI + 4 H+ => CoproporphyrinogenI + 4 CO2  (cytosol)
   Genes: clj:CLJU_c21110 or abao:BEQ56_09355

13. L-threonine-O-3-phosphate carboxy-lyase, EC 4.1.1.81
   L-Threonine phosphate + H+ => (R)-1-Aminopropan-2-yl phosphate + CO2  (cytosol)
   Genes: tpk:JO40_05820

14. Adenosylcobinamide-Phosphate Synthase, EC 6.3.1.10
   ATP + (R)-1-Aminopropan-2-yl phosphate + Adenosylcobyric acid <=> Adenosyl cobinamide phosphate + ADP + Phosphate + H+  (cytosol)
   Genes: tpk:JO40_13200

15. rxn04413, EC 2.7.1.156
   GTP + Adenosyl cobinamide <=> GDP + H+ + Adenosyl cobinamide phosphate  (cytosol)
   Genes: tde:TDE2382

16. Adenosyl cobinamide phosphate guanyltransferase, EC 2.7.7.62
   GTP + Adenosyl cobinamide phosphate <=> Adenosylcobinamide-GDP + PPi  (cytosol)
   Genes: tde:TDE2382

17. Cobs, EC 2.7.8.26
   Adenosylcobinamide-GDP + alpha-Ribazole <=> Calomide + H+ + GMP  (cytosol)
   Genes: tpk:JO40_08495

18. Atp:Cob(I)Alamin Co-Beta-Adenosyltransferase, EC 2.5.1.17
   Cbl + ATP <=> Calomide + Triphosphate  (cytosol)
   Genes: tde:TDE0210

19. ATP:cobinamide Cobeta-adenosyltransferase, EC 2.5.1.17
   Cobinamide + ATP <=> Triphosphate + Adenosyl cobinamide  (cytosol)
   Genes: tde:TDE0210

20. ATP:cob(I)yrinic acid-a,c-diamide Cobeta-adenosyltransferase, EC 2.5.1.17
   Cob(I)yrinate diamide + ATP <=> Adenosyl cobyrinate diamide + Triphosphate  (cytosol)
   Genes: tde:TDE0210

21. adenosylcobyric acid synthase (glutamine-hydrolysing), EC 6.3.5.10
   Adenosyl cobyrinate diamide + 4 H2O + 4 ATP + 4 L-Glutamine <=> Adenosylcobyric acid + 4 ADP + 4 Phosphate + 4 L-Glutamate + 4 H+  (cytosol)
   Genes: tpk:JO40_07795

22. Cobyrinate:L-Glutamine Amido-Ligase (Adp-Forming), EC 6.3.5.11
   Cobyrinate + 2 H2O + 2 ATP + 2 L-Glutamine <=> Cob(II)yrinate diamide + 2 ADP + 2 Phosphate + 2 L-Glutamate + 2 H+  (cytosol)
   Genes: tpk:JO40_03450

23. rxn06887, EC 6.3.5.9
   Hydrogenobyrinate + 2 H2O + 2 ATP + 2 L-Glutamine <=> Hydrogenobyrinate diamide + 2 ADP + 2 Phosphate + 2 L-Glutamate + 2 H+  (cytosol)
   Genes: tpk:JO40_03450

24. Hydrogenobyrinic-Acid-A,C-Diamide:Cobalt Cobalt-Ligase (Adp-Forming), EC 6.6.1.2
   H2O + ATP + Co2+ + Hydrogenobyrinate diamide <=> ADP + Phosphate + 5 H+ + Cob(II)yrinate diamide  (cytosol)
   Genes: tde:TDE0749

25. adenosylcobyric acid:(R)-1-aminopropan-2-ol ligase (ADP-forming), EC 6.3.1.10
   1-Aminopropan-2-ol + ATP + Adenosylcobyric acid <=> Adenosyl cobinamide + ADP + Phosphate + H+  (cytosol)
   Genes: tpk:JO40_13200

26. Adenosyl cobinamide kinase, EC 2.7.1.156
   Adenosyl cobinamide + ATP <=> Adenosyl cobinamide phosphate + ADP + H+  (cytosol)
   Genes: tde:TDE2382

27. Anaerobic Cobalt Chelatase, EC 4.99.1.3
   Co2+ + Sirohydrochlorin <=> Cobalt-precorrin 2 + 2 H+  (cytosol)
   Genes: tpk:JO40_03440 or lgo:JCM16774_2166 or kal:KALB_1452

28. precorrin-6Y:NADP+ oxidoreductase, EC 1.3.1.54
   Precorrin 6B + NADP <=> Precorrin 6A + NADPH + H+  (cytosol)
   Genes: tpk:JO40_02635

29. Magnesium-protoporphyrin IX chelatase, EC 6.6.1.1
   Mg + Protoporphyrin + H2O + ATP <=> Mg-protoporphyrin IX + ADP + Phosphate + 3 H+  (cytosol)
   Genes: cdh:CDB402_1400 or mka:MK0192 or tpk:JO40_06650 or tpk:JO40_06645

30. CobT, EC 2.4.2.21
   Dimethylbenzimidazole + Nicotinate ribonucleotide <=> H+ + Niacin + alpha-Ribazole 5'-phosphate  (cytosol)
   Genes: bpl:BURPS1106A_1037 or tpk:JO40_06810

31. alpha-ribazole 5-phosphate phosphatase, EC 3.1.3.73
   alpha-Ribazole 5'-phosphate + H2O => alpha-Ribazole + Phosphate  (cytosol)
   Genes: cazo:G3A45_05480 or tpk:JO40_08490 or kre:GWK63_00375

32. Ferroxidase, Iron Ii:Oxygen Oxidoreductase, EC 1.16.3.1
   4 Fe2+ + O2 + 4 H+ <=> 4 fe3 + 2 H2O  (cytosol)
   Genes: saci:Sinac_7157

33. precorrin-8X methylmutase, EC 5.4.1.2, 5.4.99.60
   Cobalt-precorrin 8 <=> H+ + Cobyrinate  (cytosol)
   Genes: tpk:JO40_02140

34. Precorrin 8X 11,12-methylmutase, EC 5.4.1.2, 5.4.99.61
   Precorrin 8 + 3 H+ <=> Hydrogenobyrinate  (cytosol)
   Genes: tpk:JO40_02140

Genes: tpk:JO40_02640, fva:FV113G1_14560, tpk:JO40_07795, clj:CLJU_c21110, abao:BEQ56_09355, tpk:JO40_02680, csep:CP523_02285, ccoh:SAMEA4530647_0698, tpk:JO40_02675, fpr:FP2_02770, fpa:FPR_29210, pth:PTH_0951, tpk:JO40_11365, tpk:JO40_05820, tpk:JO40_03450, tpk:JO40_03440, lgo:JCM16774_2166, kal:KALB_1452, tpk:JO40_02635, tpk:JO40_03445, tpk:JO40_13200, cazo:G3A45_05480, tpk:JO40_08490, kre:GWK63_00375, cdh:CDB402_1400, mka:MK0192, tpk:JO40_06650, tpk:JO40_06645, bpl:BURPS1106A_1037, tpk:JO40_06810, tde:TDE0749, tpk:JO40_08495, saci:Sinac_7157, tde:TDE2382, tde:TDE0210, tpk:JO40_02140